Glycine, serine and threonine metabolism in Clostridium novyi NT
Subsystem of KBase model GCF_000014125.1, a genome-scale metabolic model of Clostridium novyi NT. It holds 14 reactions and 18 genes.
The model file names no subsystems; reactions are grouped by the subsystem or pathway that their identifiers have in BiGG, VMH, KEGG or MetaCyc, so a group may be only a fragment of its pathway.

1. ATP:L-aspartate 4-phosphotransferase, EC 2.7.2.4
   ATP + L-Aspartate <=> ADP + 4-Phospho-L-aspartate  (cytosol)
   Genes: dapG [NT01CX_RS06190] and NT01CX_RS08610

2. L-Aspartate-4-semialdehyde:NADP+ oxidoreductase (phosphorylating), EC 1.2.1.11
   NADPH + H+ + 4-Phospho-L-aspartate => NADP + Phosphate + L-Aspartate4-semialdehyde  (cytosol)
   Genes: NT01CX_RS04325

3. L-Homoserine:NAD+ oxidoreductase, EC 1.1.1.3
   NAD + L-Homoserine <=> NADH + H+ + L-Aspartate4-semialdehyde  (cytosol)
   Genes: NT01CX_RS00150

4. L-Homoserine:NADP+ oxidoreductase, EC 1.1.1.3
   NADP + L-Homoserine <=> NADPH + H+ + L-Aspartate4-semialdehyde  (cytosol)
   Genes: NT01CX_RS00150

5. ATP:(R)-glycerate 3-phosphotransferase, EC 2.7.1.31
   ATP + Glycerate <=> ADP + H+ + 3-Phosphoglycerate  (cytosol)
   Genes: NT01CX_RS00590

6. 3-Phospho-D-glycerate:NAD+ 2-oxidoreductase, EC 1.1.1.95
   NAD + 3-Phosphoglycerate <=> NADH + H+ + 3-Phosphonooxypyruvate  (cytosol)
   Genes: NT01CX_RS10625 and serA [NT01CX_RS11250]

7. Sarcosine:oxygen oxidoreductase (demethylating), EC 1.5.3.1
   H2O + O2 + Sarcosine => H2O2 + Glycine + Formaldehyde  (cytosol)
   Genes: NT01CX_RS10675 and NT01CX_RS10030

8. 5,10-Methylenetetrahydrofolate:glycine hydroxymethyltransferase, EC 2.1.2.1
   H2O + Glycine + 5-10-Methylenetetrahydrofolate <=> L-Serine + Tetrahydrofolate  (cytosol)
   Genes: glyA [NT01CX_RS04850]

9. L-serine ammonia-lyase, EC 4.2.1.13, 4.3.1.17, 4.3.1.19
   L-Serine <=> NH3 + Pyruvate  (cytosol)
   Genes: sdaAA [NT01CX_RS01920] and sdaAB [NT01CX_RS01925]

10. L-serine hydro-lyase [adding 1-C-(indol-3-yl)glycerol 3-phosphate; L-tryptophan and glyceraldehyde-3-phosphate-forming], EC 4.2.1.20
   L-Serine + Indoleglycerol phosphate => H2O + L-Tryptophan + Glyceraldehyde3-phosphate  (cytosol)
   Genes: trpB [NT01CX_RS02355]

11. ATP:L-homoserine O-phosphotransferase, EC 2.7.1.39
   ATP + L-Homoserine <=> ADP + H+ + O-Phospho-L-homoserine  (cytosol)
   Genes: thrB [NT01CX_RS11150]

12. O-phospho-L-homoserine phosphate-lyase (adding water;L-threonine-forming), EC 4.2.3.1, 4.2.99.2
   H2O + O-Phospho-L-homoserine => Phosphate + L-Threonine  (cytosol)
   Genes: thrC [NT01CX_RS00155]

13. L-threonine ammonia-lyase (2-oxobutanoate-forming), EC 4.3.1.19
   L-Threonine => NH3 + 2-Oxobutyrate  (cytosol)
   Genes: ilvA [NT01CX_RS05930]

14. O-phospho-L-serine phosphohydrolase, EC 3.1.3.3
   H2O + phosphoserine => Phosphate + L-Serine  (cytosol)
   Genes: NT01CX_RS08580 and NT01CX_RS04865

Genes: sdaAA, sdaAB, dapG, NT01CX_RS08610, NT01CX_RS00590, glyA, NT01CX_RS10675, NT01CX_RS10030, NT01CX_RS00150, NT01CX_RS04325, ilvA, thrB, NT01CX_RS08580, NT01CX_RS04865, thrC, NT01CX_RS10625, serA, trpB